Transport, Outer Membrane Porin in Escherichia coli (genome 562.60468) (part 2 of 2)
Subsystem of BiGGr 562_60468, a genome-scale metabolic model of Escherichia coli (genome 562.60468). It holds 268 reactions and 9 genes.
The model file names no subsystems; reactions are grouped by the subsystem or pathway that their identifiers have in BiGG, VMH, KEGG or MetaCyc, so a group may be only a fragment of its pathway.

- N-acetyl-D-glucosamine [extracellular space] <=> N-acetyl-D-glucosamine [periplasm]. N-Acetyl-D-glucosamine transport via diffusion (extracellular to periplasm), encoded by EJMNANGC_04413 or EJMNANGC_00828 or EJMNANGC_01346 or EJMNANGC_02188.
- L-methionine [extracellular space] <=> L-methionine [periplasm]. L-methionine transport via diffusion (extracellular to periplasm), encoded by EJMNANGC_04413 or EJMNANGC_00828 or EJMNANGC_01346 or EJMNANGC_02188.
- D-mannitol [extracellular space] <=> D-mannitol [periplasm]. mannitol transport via diffusion (extracellular to periplasm), encoded by EJMNANGC_01346 or EJMNANGC_02188 or EJMNANGC_04413 or EJMNANGC_00828.
- D-glucopyranose 6-phosphate(2-) [extracellular space] <=> D-glucopyranose 6-phosphate(2-) [periplasm]. glucose 6-phosphate transport via diffusion (extracellular to periplasm), encoded by EJMNANGC_04413 or EJMNANGC_00828 or EJMNANGC_01346 or EJMNANGC_02188.
- sodium(1+) [extracellular space] <=> sodium(1+) [periplasm]. sodium transport via diffusion (extracellular to periplasm), encoded by EJMNANGC_04413 or EJMNANGC_00828 or EJMNANGC_01346 or EJMNANGC_02188.
- molybdate [extracellular space] <=> molybdate [periplasm]. molybdate transport via diffusion (extracellular to periplasm), encoded by EJMNANGC_04413 or EJMNANGC_00828 or EJMNANGC_01346 or EJMNANGC_02188.
- nickel(2+) [extracellular space] <=> nickel(2+) [periplasm]. nickel transport via diffusion (extracellular to periplasm), encoded by EJMNANGC_04413 or EJMNANGC_00828 or EJMNANGC_01346 or EJMNANGC_02188.
- nicotinate [extracellular space] <=> nicotinate [periplasm]. Nicotinic acid transport via diffusion (extracellular to periplasm), encoded by EJMNANGC_04413 or EJMNANGC_00828 or EJMNANGC_01346 or EJMNANGC_02188.
- ammonium [extracellular space] <=> ammonium [periplasm]. ammonia transport via diffusion (extracellular to periplasm), encoded by EJMNANGC_01346 or EJMNANGC_02188 or EJMNANGC_04413 or EJMNANGC_00828.
- hydrogen peroxide [extracellular space] <=> hydrogen peroxide [periplasm]. hydrogen peroxide transport via diffusion (external), encoded by EJMNANGC_04413 or EJMNANGC_00828 or EJMNANGC_01346 or EJMNANGC_02188.
- adenine [extracellular space] <=> adenine [periplasm]. adenine transport via diffusion (extracellular to periplasm), encoded by EJMNANGC_04413 or EJMNANGC_00828 or EJMNANGC_01346 or EJMNANGC_02188.
- arsenite(3-) [extracellular space] <=> arsenite(3-) [periplasm]. arsenite transport via diffusion (extracellular to periplasm), encoded by EJMNANGC_04413 or EJMNANGC_00828 or EJMNANGC_01346 or EJMNANGC_02188.
- agmatinium(2+) [extracellular space] <=> agmatinium(2+) [periplasm]. agmatine transport via diffusion (extracellular to periplasm), encoded by EJMNANGC_04413 or EJMNANGC_00828 or EJMNANGC_01346 or EJMNANGC_02188.
- L-alanine [extracellular space] <=> L-alanine [periplasm]. L-alanine transport via diffusion (extracellular to periplasm), encoded by EJMNANGC_04413 or EJMNANGC_01346 or EJMNANGC_02188 or EJMNANGC_00828.
- beta-alanine [extracellular space] <=> beta-alanine [periplasm]. beta-alanine transport via diffusion (extracellular to periplasm), encoded by EJMNANGC_04413 or EJMNANGC_00828 or EJMNANGC_01346 or EJMNANGC_02188.
- D-alanine [extracellular space] <=> D-alanine [periplasm]. D-Alanine transport via diffusion (extracellular to periplasm), encoded by EJMNANGC_04413 or EJMNANGC_00828 or EJMNANGC_01346 or EJMNANGC_02188.
- 2-(alpha-D-mannosyl)-D-glycerate [extracellular space] <=> 2-(alpha-D-mannosyl)-D-glycerate [periplasm]. 2-O-alpha-mannosyl-D-glycerate transport via diffusion (extracellular to periplasm), encoded by EJMNANGC_04413 or EJMNANGC_00828 or EJMNANGC_01346 or EJMNANGC_02188.
- adenosine 5'-monophosphate(2-) [extracellular space] <=> adenosine 5'-monophosphate(2-) [periplasm]. AMP transport via diffusion (extracellular to periplasm), encoded by EJMNANGC_02188 or EJMNANGC_04413 or EJMNANGC_00828 or EJMNANGC_01346.
- D-fructofuranuronate [extracellular space] <=> D-fructofuranuronate [periplasm]. D-fructuronate transport via diffusion (extracellular), encoded by EJMNANGC_04413 or EJMNANGC_00828 or EJMNANGC_01346 or EJMNANGC_02188.
- aldehydo-L-arabinose [extracellular space] <=> aldehydo-L-arabinose [periplasm]. L-arabinose transport via diffusion (extracellular to periplasm), encoded by EJMNANGC_04413 or EJMNANGC_00828 or EJMNANGC_01346 or EJMNANGC_02188.
- L-argininium(1+) [extracellular space] <=> L-argininium(1+) [periplasm]. L-arginine transport via diffusion (extracellular to periplasm), encoded by EJMNANGC_04413 or EJMNANGC_00828 or EJMNANGC_01346 or EJMNANGC_02188.
- L-ascorbic acid [extracellular space] <=> L-ascorbic acid [periplasm]. L-ascorbate transport via diffusion (extracellular to periplasm), encoded by EJMNANGC_04413 or EJMNANGC_00828 or EJMNANGC_01346 or EJMNANGC_02188.
- D-glycerate [extracellular space] <=> D-glycerate [periplasm]. D-glycerate transport via diffusion (extracellular to periplasm), encoded by EJMNANGC_04413 or EJMNANGC_00828 or EJMNANGC_01346 or EJMNANGC_02188.
- butyrate [extracellular space] <=> butyrate [periplasm]. Butyrate transport via diffusion (extracellular to periplasm), encoded by EJMNANGC_04413 or EJMNANGC_00828 or EJMNANGC_01346 or EJMNANGC_02188.
- choline [extracellular space] <=> choline [periplasm]. choline transport via diffusion (extracellular to periplasm), encoded by EJMNANGC_04413 or EJMNANGC_00828 or EJMNANGC_01346 or EJMNANGC_02188.
- S-methyl-L-methionine [extracellular space] <=> S-methyl-L-methionine [periplasm]. S-methyl-L-methionine transport via diffusion (extracellular to periplasm), encoded by EJMNANGC_04413 or EJMNANGC_00828 or EJMNANGC_01346 or EJMNANGC_02188.
- iron(3+) [extracellular space] <=> iron(3+) [periplasm]. iron (III) transport via diffusion (extracellular to periplasm), encoded by EJMNANGC_04413 or EJMNANGC_00828 or EJMNANGC_01346 or EJMNANGC_02188.
- magnesium(2+) [extracellular space] <=> magnesium(2+) [periplasm]. magnesium (Mg+2) transport via diffusion (extracellular to periplasm), encoded by EJMNANGC_04413 or EJMNANGC_00828 or EJMNANGC_01346 or EJMNANGC_02188.
- zinc(2+) [extracellular space] <=> zinc(2+) [periplasm]. zinc (Zn+2) transport via diffusion (extracellular to periplasm), encoded by EJMNANGC_04413 or EJMNANGC_00828 or EJMNANGC_01346 or EJMNANGC_02188.
- cadmium(2+) [extracellular space] <=> cadmium(2+) [periplasm]. cadmium (Cd+2) transport via diffusion (extracellular to periplasm), encoded by EJMNANGC_04413 or EJMNANGC_00828 or EJMNANGC_01346 or EJMNANGC_02188.
- CO2 [extracellular space] <=> CO2 [periplasm]. CO2 transport via diffusion (extracellular to periplasm), encoded by EJMNANGC_04413 or EJMNANGC_00828 or EJMNANGC_01346 or EJMNANGC_02188.
- (R)-carnitine [extracellular space] <=> (R)-carnitine [periplasm]. L-carnitine transport via diffusion (extracellular to periplasm), encoded by EJMNANGC_04413 or EJMNANGC_00828 or EJMNANGC_01346 or EJMNANGC_02188.
- cobalt(2+) [extracellular space] <=> cobalt(2+) [periplasm]. cobalt (Co+2) transport via diffusion (extracellular to periplasm), encoded by EJMNANGC_04413 or EJMNANGC_00828 or EJMNANGC_01346 or EJMNANGC_02188.
- 2'-deoxyinosine [extracellular space] <=> 2'-deoxyinosine [periplasm]. deoxyinosine transport via diffusion (extracellular to periplasm), encoded by EJMNANGC_04413 or EJMNANGC_00828 or EJMNANGC_01346 or EJMNANGC_02188.
- 2'-deoxyinosine 5'-phosphate(2-) [extracellular space] <=> 2'-deoxyinosine 5'-phosphate(2-) [periplasm]. dIMP transport via diffusion (extracellular to periplasm), encoded by EJMNANGC_04413 or EJMNANGC_00828 or EJMNANGC_01346 or EJMNANGC_02188.
- dimethyl sulfide [extracellular space] <=> dimethyl sulfide [periplasm]. Dimethyl sulfide transport via diffusion (extracellular to periplasm), encoded by EJMNANGC_04413 or EJMNANGC_00828 or EJMNANGC_01346 or EJMNANGC_02188.
- cytosine [extracellular space] <=> cytosine [periplasm]. cytosine transport via diffusion (extracellular to periplasm), encoded by EJMNANGC_04413 or EJMNANGC_00828 or EJMNANGC_01346 or EJMNANGC_02188.
- cyanate [extracellular space] <=> cyanate [periplasm]. Cyanate transport via diffusion (extracellular to periplasm), encoded by EJMNANGC_02188 or EJMNANGC_04413 or EJMNANGC_00828 or EJMNANGC_01346.
- mercury(2+) [extracellular space] <=> mercury(2+) [periplasm]. mercury (Hg+2) transport via diffusion (extracellular to periplasm), encoded by EJMNANGC_04413 or EJMNANGC_00828 or EJMNANGC_01346 or EJMNANGC_02188.
- xanthosine [extracellular space] <=> xanthosine [periplasm]. xanthosine transport via diffusion (extracellular to periplasm), encoded by EJMNANGC_04413 or EJMNANGC_00828 or EJMNANGC_01346 or EJMNANGC_02188.
- L-cysteine zwitterion [extracellular space] <=> L-cysteine zwitterion [periplasm]. L-cysteine transport via diffusion (extracellular to periplasm), encoded by EJMNANGC_04413 or EJMNANGC_00828 or EJMNANGC_01346 or EJMNANGC_02188.
- cytidine [extracellular space] <=> cytidine [periplasm]. cytidine transport via diffusion (extracellular to periplasm), encoded by EJMNANGC_04413 or EJMNANGC_00828 or EJMNANGC_01346 or EJMNANGC_02188.
- dihydroxyacetone [extracellular space] <=> dihydroxyacetone [periplasm]. Dihydroxyacetone transport via diffusion (extracellular to periplasm), encoded by EJMNANGC_04413 or EJMNANGC_00828 or EJMNANGC_01346 or EJMNANGC_02188.
- ethanol [extracellular space] <=> ethanol [periplasm]. ethanol transport via diffusion (extracellular to periplasm), encoded by EJMNANGC_04413 or EJMNANGC_00828 or EJMNANGC_01346 or EJMNANGC_02188.
- decanoate [extracellular space] <=> decanoate [periplasm]. Decanoate transport via diffusion (extracellular to periplasm), encoded by EJMNANGC_04413 or EJMNANGC_00828 or EJMNANGC_01346 or EJMNANGC_02188.
- acetoacetate [extracellular space] <=> acetoacetate [periplasm]. acetoacetate transport via diffusion (extracellular to periplasm), encoded by EJMNANGC_04413 or EJMNANGC_00828 or EJMNANGC_01346 or EJMNANGC_02188.
- 2'-deoxyguanosine [extracellular space] <=> 2'-deoxyguanosine [periplasm]. deoxyguanosine transport via diffusion (extracellular to periplasm), encoded by EJMNANGC_04413 or EJMNANGC_00828 or EJMNANGC_01346 or EJMNANGC_02188.
- hydrogen sulfide [extracellular space] <=> hydrogen sulfide [periplasm]. h2s transport via diffusion (extracellular to periplasm), encoded by EJMNANGC_01346 or EJMNANGC_02188 or EJMNANGC_04413 or EJMNANGC_00828.
- tyraminium [extracellular space] <=> tyraminium [periplasm]. tyramine transport via diffusion (extracellular to periplasm), encoded by EJMNANGC_04413 or EJMNANGC_00828 or EJMNANGC_01346 or EJMNANGC_02188.
- cytidine 5'-monophosphate(2-) [extracellular space] <=> cytidine 5'-monophosphate(2-) [periplasm]. CMP transport via diffusion (extracellular to periplasm), encoded by EJMNANGC_04413 or EJMNANGC_00828 or EJMNANGC_01346 or EJMNANGC_02188.
- dUMP(2-) [extracellular space] <=> dUMP(2-) [periplasm]. dUMP transport via diffusion (extracellular to periplasm), encoded by EJMNANGC_04413 or EJMNANGC_00828 or EJMNANGC_01346 or EJMNANGC_02188.
- 5'-xanthylate(2-) [extracellular space] <=> 5'-xanthylate(2-) [periplasm]. XMP transport via diffusion (extracellular to periplasm), encoded by EJMNANGC_04413 or EJMNANGC_00828 or EJMNANGC_01346 or EJMNANGC_02188.
- formaldehyde [extracellular space] <=> formaldehyde [periplasm]. formaldehyde transport via diffusion (extracellular to periplasm), encoded by EJMNANGC_04413 or EJMNANGC_00828 or EJMNANGC_01346 or EJMNANGC_02188.
- copper(2+) [extracellular space] <=> copper(2+) [periplasm]. copper (Cu+2) transport via diffusion (extracellular to periplasm), encoded by EJMNANGC_01346 or EJMNANGC_02188 or EJMNANGC_04413 or EJMNANGC_00828.
- chloride [extracellular space] <=> chloride [periplasm]. chloride (Cl-1) transport via diffusion (extracellular to periplasm), encoded by EJMNANGC_04413 or EJMNANGC_00828 or EJMNANGC_01346 or EJMNANGC_02188.
- D-cysteine zwitterion [extracellular space] <=> D-cysteine zwitterion [periplasm]. D-cysteine transport via diffusion (extracellular to periplasm), encoded by EJMNANGC_04413 or EJMNANGC_00828 or EJMNANGC_01346 or EJMNANGC_02188.
- guanosine 5'-monophosphate(2-) [extracellular space] <=> guanosine 5'-monophosphate(2-) [periplasm]. GMP transport via diffusion (extracellular to periplasm), encoded by EJMNANGC_02188 or EJMNANGC_04413 or EJMNANGC_00828 or EJMNANGC_01346.
- IMP(2-) [extracellular space] <=> IMP(2-) [periplasm]. IMP transport via diffusion (extracellular to periplasm), encoded by EJMNANGC_04413 or EJMNANGC_00828 or EJMNANGC_01346 or EJMNANGC_02188.
- 1-(sn-glycero-3-O-phosphonato)-1D-myo-inositol [extracellular space] <=> 1-(sn-glycero-3-O-phosphonato)-1D-myo-inositol [periplasm]. glycero-3-phospho-1-inositol transport via diffusion (extracellular to periplasm), encoded by EJMNANGC_04413 or EJMNANGC_00828 or EJMNANGC_01346 or EJMNANGC_02188.
- sn-glycero-3-phosphoglycerol(1-) [extracellular space] <=> sn-glycero-3-phosphoglycerol(1-) [periplasm]. glycerophoglycerol transport via diffusion (extracellular to periplasm), encoded by EJMNANGC_04413 or EJMNANGC_00828 or EJMNANGC_01346 or EJMNANGC_02188.
- glycerophosphatidylethanolamine [extracellular space] <=> glycerophosphatidylethanolamine [periplasm]. glycero-3-phosphoethanolamine transport via diffusion (extracellular to periplasm), encoded by EJMNANGC_00828 or EJMNANGC_01346 or EJMNANGC_02188 or EJMNANGC_04413.
- choline alfoscerate [extracellular space] <=> choline alfoscerate [periplasm]. glycero-3-phosphocholine transport via diffusion (extracellular to periplasm), encoded by EJMNANGC_04413 or EJMNANGC_00828 or EJMNANGC_01346 or EJMNANGC_02188.
- uridine 5'-monophosphate(2-) [extracellular space] <=> uridine 5'-monophosphate(2-) [periplasm]. UMP transport via diffusion (extracellular to periplasm), encoded by EJMNANGC_00828 or EJMNANGC_01346 or EJMNANGC_02188 or EJMNANGC_04413.
- D-glucopyranose 1-phosphate(2-) [extracellular space] <=> D-glucopyranose 1-phosphate(2-) [periplasm]. D-glucose 1-phosphate transport via diffusion, encoded by EJMNANGC_04413 or EJMNANGC_00828 or EJMNANGC_01346 or EJMNANGC_02188.
- shikimate [extracellular space] <=> shikimate [periplasm]. shikimate transport via diffusion (extracellular to periplasm), encoded by EJMNANGC_04413 or EJMNANGC_00828 or EJMNANGC_01346 or EJMNANGC_02188.
- manganese(2+) [extracellular space] <=> manganese(2+) [periplasm]. Manganese (Mn+2) transport via diffusion (extracellular to periplasm), encoded by EJMNANGC_04413 or EJMNANGC_00828 or EJMNANGC_01346 or EJMNANGC_02188.
- alpha-D-galactose 1-phosphate(2-) [extracellular space] <=> alpha-D-galactose 1-phosphate(2-) [periplasm]. D-galactose 1-phosphate transport via diffusion (extracellular to periplasm), encoded by EJMNANGC_04413 or EJMNANGC_00828 or EJMNANGC_01346 or EJMNANGC_02188.
- superoxide [extracellular space] <=> superoxide [periplasm]. superoxide anion transport via diffusion (extracellular to periplasm), encoded by EJMNANGC_01346 or EJMNANGC_02188 or EJMNANGC_04413 or EJMNANGC_00828.
- L-homoserine [extracellular space] <=> L-homoserine [periplasm]. L-homoserine transport via diffusion (extracellular to periplasm), encoded by EJMNANGC_04413 or EJMNANGC_00828 or EJMNANGC_01346 or EJMNANGC_02188.
- sulfur dioxide [extracellular space] <=> sulfur dioxide [periplasm]. SO2 transport via diffusion (extracellular to periplasm), encoded by EJMNANGC_04413 or EJMNANGC_00828 or EJMNANGC_01346 or EJMNANGC_02188.
- 2'-deoxyadenosine 5'-monophosphate(2-) [extracellular space] <=> 2'-deoxyadenosine 5'-monophosphate(2-) [periplasm]. dAMP transport via diffusion (extracellular to periplasm), encoded by EJMNANGC_04413 or EJMNANGC_00828 or EJMNANGC_01346 or EJMNANGC_02188.
- 2'-deoxycytosine 5'-monophosphate(2-) [extracellular space] <=> 2'-deoxycytosine 5'-monophosphate(2-) [periplasm]. dCMP transport via diffusion (extracellular to periplasm), encoded by EJMNANGC_04413 or EJMNANGC_00828 or EJMNANGC_01346 or EJMNANGC_02188.
- 2'-deoxyguanosine 5'-monophosphate(2-) [extracellular space] <=> 2'-deoxyguanosine 5'-monophosphate(2-) [periplasm]. dGMP transport via diffusion (extracellular to periplasm), encoded by EJMNANGC_04413 or EJMNANGC_00828 or EJMNANGC_01346 or EJMNANGC_02188.
- dTMP(2-) [extracellular space] <=> dTMP(2-) [periplasm]. dTMP transport via diffusion (extracellular to periplasm), encoded by EJMNANGC_04413 or EJMNANGC_00828 or EJMNANGC_01346 or EJMNANGC_02188.
- O-acetyl-L-serine [extracellular space] <=> O-acetyl-L-serine [periplasm]. O-Acetyl-L-serine transport via diffusion (extracellular to periplasm), encoded by EJMNANGC_01346 or EJMNANGC_02188 or EJMNANGC_04413 or EJMNANGC_00828.
- D-alanyl-D-alanine zwitterion [extracellular space] <=> D-alanyl-D-alanine zwitterion [periplasm]. D-alanyl-D-alanine (DalaDala) transport via diffusion (extracellular to periplasm), encoded by EJMNANGC_04413 or EJMNANGC_00828 or EJMNANGC_01346 or EJMNANGC_02188.
- (S)-malate(2-) [extracellular space] <=> (S)-malate(2-) [periplasm]. Malate transport via diffusion (extracellular to periplasm), encoded by EJMNANGC_04413 or EJMNANGC_00828 or EJMNANGC_01346 or EJMNANGC_02188.
- nitrate [extracellular space] <=> nitrate [periplasm]. nitrate transport via diffusion (extracellular to periplasm), encoded by EJMNANGC_01346 or EJMNANGC_04413 or EJMNANGC_00828 or EJMNANGC_02188.
- D-ribofuranose [extracellular space] <=> D-ribofuranose [periplasm]. ribose transport via diffusion (extracellular to periplasm), encoded by EJMNANGC_04413 or EJMNANGC_00828 or EJMNANGC_01346 or EJMNANGC_02188.
- thiamine(1+) [extracellular space] <=> thiamine(1+) [periplasm]. Thiamine transport via diffusion (extracellular to periplasm), encoded by EJMNANGC_04413 or EJMNANGC_00828 or EJMNANGC_01346 or EJMNANGC_02188.
- L-xylulose [extracellular space] <=> L-xylulose [periplasm]. L-xylulose transport via diffusion (extracellular to periplasm), encoded by EJMNANGC_04413 or EJMNANGC_00828 or EJMNANGC_01346 or EJMNANGC_02188.
- aldehydo-D-allose [extracellular space] <=> aldehydo-D-allose [periplasm]. Allose transport via diffusion (extracellular to periplasm), encoded by EJMNANGC_00828 or EJMNANGC_04413 or EJMNANGC_01346 or EJMNANGC_02188.
- 3,4-dihydroxyphenylacetaldehyde [extracellular space] <=> 3,4-dihydroxyphenylacetaldehyde [periplasm]. dihydroxyphenylacetaldehyde transport via diffusion (extracellular to periplasm), encoded by EJMNANGC_04413 or EJMNANGC_00828 or EJMNANGC_01346 or EJMNANGC_02188.
- L-proline [extracellular space] <=> L-proline [periplasm]. L-proline transport via diffusion (extracellular to periplasm), encoded by EJMNANGC_01346 or EJMNANGC_02188 or EJMNANGC_04413 or EJMNANGC_00828.
- guanosine [extracellular space] <=> guanosine [periplasm]. guanosine transport via diffusion (extracellular to periplasm), encoded by EJMNANGC_04413 or EJMNANGC_00828 or EJMNANGC_01346 or EJMNANGC_02188.
- D-glucitol [extracellular space] <=> D-glucitol [periplasm]. D-sorbitol transport via diffusion (extracellular to periplasm), encoded by EJMNANGC_04413 or EJMNANGC_00828 or EJMNANGC_01346 or EJMNANGC_02188.
- formate [extracellular space] <=> formate [periplasm]. formate transport via diffusion (extracellular to periplasm), encoded by EJMNANGC_04413 or EJMNANGC_00828 or EJMNANGC_01346 or EJMNANGC_02188.
- 2-oxoglutarate(2-) [extracellular space] <=> 2-oxoglutarate(2-) [periplasm]. alpha-ketoglutarate transport via diffusion (extracellular to periplasm), encoded by EJMNANGC_04413 or EJMNANGC_00828 or EJMNANGC_01346 or EJMNANGC_02188.
- 1-(5-hydroxy-2-oxo-2,3-dihydroimidazol-4-yl)urea [extracellular space] <=> 1-(5-hydroxy-2-oxo-2,3-dihydroimidazol-4-yl)urea [periplasm]. allantoin transport via diffusion (extracellular to periplasm), encoded by EJMNANGC_04413 or EJMNANGC_00828 or EJMNANGC_01346 or EJMNANGC_02188.
- L-asparagine [extracellular space] <=> L-asparagine [periplasm]. L-asparagine transport via diffusion (extracellular to periplasm), encoded by EJMNANGC_04413 or EJMNANGC_00828 or EJMNANGC_01346 or EJMNANGC_02188.
- propanal [extracellular space] <=> propanal [periplasm]. propanal transport via diffusion (extracellular to periplasm), encoded by EJMNANGC_04413 or EJMNANGC_00828 or EJMNANGC_01346 or EJMNANGC_02188.
- calcium(2+) [extracellular space] <=> calcium(2+) [periplasm]. calcium (Ca+2) transport via diffusion (extracellular to periplasm) (EC 3.6.3.8), encoded by EJMNANGC_04413 or EJMNANGC_00828 or EJMNANGC_01346 or EJMNANGC_02188.
- copper(1+) [extracellular space] <=> copper(1+) [periplasm]. copper (Cu+1) transport via diffusion (extracellular to periplasm), encoded by EJMNANGC_04413 or EJMNANGC_00828 or EJMNANGC_01346 or EJMNANGC_02188.
- (R)-propane-1,2-diol [extracellular space] <=> (R)-propane-1,2-diol [periplasm]. (R)-Propane-1,2-diol transport via diffusion (extracellular to periplasm), encoded by EJMNANGC_04413 or EJMNANGC_00828 or EJMNANGC_01346 or EJMNANGC_02188.
- L-prolinylglycine zwitterion [extracellular space] <=> L-prolinylglycine zwitterion [periplasm]. L-Prolinylglycine transport via diffusion (extracellular to periplasm), encoded by EJMNANGC_04413 or EJMNANGC_00828 or EJMNANGC_01346 or EJMNANGC_02188.
- beta-D-fructofuranose 6-phosphate(2-) [extracellular space] <=> beta-D-fructofuranose 6-phosphate(2-) [periplasm]. fructose 6-phosphate transport via diffusion (extracellular to periplasm), encoded by EJMNANGC_04413 or EJMNANGC_00828 or EJMNANGC_01346 or EJMNANGC_02188.
- alpha-D-glucosamine 6-phosphate(1-) [extracellular space] <=> alpha-D-glucosamine 6-phosphate(1-) [periplasm]. D-glucosamine 6-phosphate transport via diffusion (extracellular to periplasm), encoded by EJMNANGC_04413 or EJMNANGC_00828 or EJMNANGC_01346 or EJMNANGC_02188.
- L-cysteinylglycine zwitterion [extracellular space] <=> L-cysteinylglycine zwitterion [periplasm]. L-Cysteinylglycine transport via diffusion (extracellular to periplasm), encoded by EJMNANGC_04413 or EJMNANGC_00828 or EJMNANGC_01346 or EJMNANGC_02188.
- glutathione disulfide(2-) [extracellular space] <=> glutathione disulfide(2-) [periplasm]. glutathione (ox) transport via diffusion (extracellular to periplasm), encoded by EJMNANGC_04413 or EJMNANGC_00828 or EJMNANGC_01346 or EJMNANGC_02188.
- glutathionate(1-) [extracellular space] <=> glutathionate(1-) [periplasm]. glutathione transport via diffusion (extracellular to periplasm), encoded by EJMNANGC_04413 or EJMNANGC_00828 or EJMNANGC_01346 or EJMNANGC_02188.
- L-galactonate [extracellular space] <=> L-galactonate [periplasm]. L-galactonate transport via diffusion (extracellular to periplasm), encoded by EJMNANGC_02188 or EJMNANGC_01346 or EJMNANGC_00828 or EJMNANGC_04413.
- (R)-malate(2-) [extracellular space] <=> (R)-malate(2-) [periplasm]. D-Malate transport via diffusion (extracellular to periplasm), encoded by EJMNANGC_01346 or EJMNANGC_02188 or EJMNANGC_04413 or EJMNANGC_00828.
- orotate [extracellular space] <=> orotate [periplasm]. Orotate transport via diffusion (extracellular to periplasm), encoded by EJMNANGC_01346 or EJMNANGC_00828 or EJMNANGC_02188 or EJMNANGC_04413.
- 5-dehydro-D-gluconate [extracellular space] <=> 5-dehydro-D-gluconate [periplasm]. 5-Dehydro-D-gluconate transport via diffusion (extracellular to periplasm), encoded by EJMNANGC_01346 or EJMNANGC_04413 or EJMNANGC_00828 or EJMNANGC_02188.
- tungstate [extracellular space] <=> tungstate [periplasm]. tungstate transport via diffusion (extracellular to periplasm), encoded by EJMNANGC_00828 or EJMNANGC_02188 or EJMNANGC_01346 or EJMNANGC_04413.
- S-methyl-5-thio-D-ribofuranose [extracellular space] <=> S-methyl-5-thio-D-ribofuranose [periplasm]. 5-Methylthio-D-ribose transport via proton diffusion (extracellular to periplasm), encoded by EJMNANGC_01346 or EJMNANGC_00828 or EJMNANGC_02188 or EJMNANGC_04413.
- propionate [extracellular space] <=> propionate [periplasm]. propionate transport via diffusion, encoded by EJMNANGC_04413 or EJMNANGC_01346 or EJMNANGC_00828 or EJMNANGC_02188.
- psicosyllysine(1+) [extracellular space] <=> psicosyllysine(1+) [periplasm]. psicoselysine transporter via diffusion (extracellular), encoded by EJMNANGC_00828 or EJMNANGC_02188 or EJMNANGC_01346 or EJMNANGC_04413.
- thymine [extracellular space] <=> thymine [periplasm]. thymine transport via diffusion (extracellular to periplasm), encoded by EJMNANGC_04413 or EJMNANGC_01346 or EJMNANGC_02188 or EJMNANGC_00828.
- L-alanyl-D-glutamate(1-) [extracellular space] <=> L-alanyl-D-glutamate(1-) [periplasm]. L-alanyl-D-glutamate transport via diffusion (extracellular to periplasm), encoded by EJMNANGC_02188 or EJMNANGC_01346 or EJMNANGC_04413 or EJMNANGC_00828.
- 3-hydroxypropionate [extracellular space] <=> 3-hydroxypropionate [periplasm]. 3-hydroxypropionate transport via diffusion (extracellular to periplasm), encoded by EJMNANGC_01346 or EJMNANGC_00828 or EJMNANGC_02188 or EJMNANGC_04413.
- minocycline zwitterion [extracellular space] <=> minocycline zwitterion [periplasm]. Minocycline transport via diffusion (extracellular to periplasm), encoded by EJMNANGC_01346 or EJMNANGC_04413 or EJMNANGC_00828 or EJMNANGC_02188.
- doxorubicin [extracellular space] <=> doxorubicin [periplasm]. Doxorubicin transport via diffusion (extracellular to periplasm), encoded by EJMNANGC_00828 or EJMNANGC_02188 or EJMNANGC_01346 or EJMNANGC_04413.
- selenate [extracellular space] <=> selenate [periplasm]. selenate transport via diffusion (extracellular to periplasm), encoded by EJMNANGC_01346 or EJMNANGC_00828 or EJMNANGC_02188 or EJMNANGC_04413.
- methanol [extracellular space] <=> methanol [periplasm]. Methanol transport via diffusion (extracellular to periplasm), encoded by EJMNANGC_00828 or EJMNANGC_01346 or EJMNANGC_02188 or EJMNANGC_04413.
- tetracycline zwitterion [extracellular space] <=> tetracycline zwitterion [periplasm]. Tetracycline transport via diffusion (extracellular to periplasm), encoded by EJMNANGC_00828 or EJMNANGC_04413 or EJMNANGC_01346 or EJMNANGC_02188.
- chloramphenicol [extracellular space] <=> chloramphenicol [periplasm]. Chloramphenicol transport via diffusion (extracellular to periplasm), encoded by EJMNANGC_02188 or EJMNANGC_00828 or EJMNANGC_01346 or EJMNANGC_04413.
- L-alanyl-L-glutamate(1-) [extracellular space] <=> L-alanyl-L-glutamate(1-) [periplasm]. L-alanyl-L-glutamate transport via diffusion (extracellular to periplasm), encoded by EJMNANGC_01346 or EJMNANGC_04413 or EJMNANGC_00828 or EJMNANGC_02188.
- selenite(2-) [extracellular space] <=> selenite(2-) [periplasm]. selenite transport via diffusion (extracellular to periplasm), encoded by EJMNANGC_01346 or EJMNANGC_00828 or EJMNANGC_02188 or EJMNANGC_04413.
- D-tartrate(2-) [extracellular space] <=> D-tartrate(2-) [periplasm]. D-tartrate transport via diffusion (extracellular to periplasm), encoded by EJMNANGC_01346 or EJMNANGC_02188 or EJMNANGC_04413 or EJMNANGC_00828.
- biotinate [extracellular space] <=> biotinate [periplasm]. Biotin transport via diffusion (extracellular to periplasm), encoded by EJMNANGC_02188 or EJMNANGC_01346 or EJMNANGC_04413 or EJMNANGC_00828.
- hydroquinone O-beta-D-glucopyranoside [extracellular space] => hydroquinone O-beta-D-glucopyranoside [periplasm]. arbutin transport via diffusion (extracellular to periplasm), encoded by EJMNANGC_02188 or EJMNANGC_00828 or EJMNANGC_01346 or EJMNANGC_04413.
- pyridoxal [extracellular space] <=> pyridoxal [periplasm]. pyridoxal transport via diffusion (extracellular), encoded by EJMNANGC_02188 or EJMNANGC_00828 or EJMNANGC_01346 or EJMNANGC_04413.
- pyridoxine [extracellular space] <=> pyridoxine [periplasm]. pyridoxine transport via diffusion (extracellular), encoded by EJMNANGC_02188 or EJMNANGC_00828 or EJMNANGC_01346 or EJMNANGC_04413.
- D-xylonate [extracellular space] <=> D-xylonate [periplasm]. D-xylonate transport via diffusion (extracellular), encoded by EJMNANGC_01346 or EJMNANGC_00828 or EJMNANGC_02188.
- pyridoxaminium(1+) [extracellular space] <=> pyridoxaminium(1+) [periplasm]. pyridoxamine transport via diffusion (extracellular), encoded by EJMNANGC_02188 or EJMNANGC_00828 or EJMNANGC_01346 or EJMNANGC_04413.
- pseudouridine [extracellular space] <=> pseudouridine [periplasm]. Pseudouridine transport via diffusion (extracellular to periplasm), encoded by EJMNANGC_00828 or EJMNANGC_01346 or EJMNANGC_02188 or EJMNANGC_04413.
- N,N'-diacetylchitobiose [extracellular space] <=> N,N'-diacetylchitobiose [periplasm]. chitobiose transport via diffusion (extracellular to periplasm), encoded by EJMNANGC_02188 or EJMNANGC_00828 or EJMNANGC_01346 or EJMNANGC_04413 or EJMNANGC_00579.
- (S)-carnitine [extracellular space] <=> (S)-carnitine [periplasm]. D-carnitine transport via diffusion (extracellular to periplasm), encoded by EJMNANGC_01346 or EJMNANGC_02188 or EJMNANGC_04413 or EJMNANGC_00828.
- cellobiose [extracellular space] <=> cellobiose [periplasm]. Cellobiose transport via diffusion (extracellular to periplasm), encoded by EJMNANGC_04413 or EJMNANGC_01346 or EJMNANGC_00828 or EJMNANGC_02188.
- 7H-purine-2,6,8-triol [extracellular space] <=> 7H-purine-2,6,8-triol [periplasm]. uric acid transport, encoded by EJMNANGC_02188 or EJMNANGC_04413 or EJMNANGC_00828 or EJMNANGC_01346.
- fluoride [periplasm] <=> fluoride [extracellular space]. Fluoride transport via diffusion, encoded by EJMNANGC_04413 or EJMNANGC_00828 or EJMNANGC_02188 or EJMNANGC_01346.
- L-cystine [extracellular space] <=> L-cystine [periplasm]. L cystine transport via diffusion extracellular to periplasm, encoded by EJMNANGC_00828 or EJMNANGC_04413 or EJMNANGC_01346 or EJMNANGC_02188.
- (-)-quinic acid [extracellular space] <=> (-)-quinic acid [periplasm]. Quinate transport via diffusion (extracellular to periplasm), encoded by EJMNANGC_02188 or EJMNANGC_01346 or EJMNANGC_04413 or EJMNANGC_00828.